Starch and sucrose metabolism in Paenibacillus bovis
Subsystem of KBase model GCF_001421015.2, a genome-scale metabolic model of Paenibacillus bovis. It holds 10 reactions and 25 genes.
The model file names no subsystems; reactions are grouped by the subsystem or pathway that their identifiers have in BiGG, VMH, KEGG or MetaCyc, so a group may be only a fragment of its pathway.

1. ATP:alpha-D-glucose-1-phosphate adenylyltransferase (rxn00695_c0), EC 2.7.7.27
   ATP + Glucose-1-phosphate <=> PPi + ADPglucose  (cytosol)
   Genes: AR543_RS12850 and AR543_RS12845 and AR543_RS15190

2. cellobiose glucohydrolase (rxn00020_c0), EC 3.2.1.21
   H2O + CELB => 2 beta-D-Glucose  (cytosol)
   Genes: AR543_RS17785 and AR543_RS12870 and AR543_RS21595 and AR543_RS15510 and AR543_RS07940 and AR543_RS03795 and AR543_RS00305

3. Trehalose-6-phosphate phosphohydrolase (rxn02004_c0), EC 3.1.3.12
   H2O + Trehalose 6-phosphate => Phosphate + TRHL  (cytosol)
   Genes: AR543_RS16080

4. alpha,alpha-Trehalose:orthophosphate beta-D-glucosyltransferase (rxn01966_c0), EC 2.4.1.64
   Phosphate + TRHL <=> D-Glucose + beta-D-Glucose 1-phosphate  (cytosol)
   Genes: AR543_RS01860 and AR543_RS09410

5. Maltose:phosphate 1-beta-D-glucosyltransferase (rxn01132_c0), EC 2.4.1.8
   Phosphate + Maltose <=> D-Glucose + beta-D-Glucose 1-phosphate  (cytosol)
   Genes: AR543_RS01860 and AR543_RS09410

6. Maltodextrin glucosidase (maltotriose) (rxn05746_c0), EC 2.4.1.8, 3.2.1.20
   H2O + Amylotriose <=> D-Glucose + Maltose  (cytosol)
   Genes: AR543_RS19495 and AR543_RS16245

7. maltose glucohydrolase (rxn00022_c0), EC 3.2.1.20
   H2O + Maltose => 2 D-Glucose  (cytosol)
   Genes: (AR543_RS19495 and AR543_RS16245) or (AR543_RS05060 and AR543_RS04235) or AR543_RS03810

8. beta-D-Glucose 1-phosphate 1,6-phosphomutase (rxn01967_c0), EC 5.4.2.6
   beta-D-Glucose 1-phosphate <=> beta-D-Glucose 6-phosphate  (cytosol)
   Genes: AR543_RS01865 and AR543_RS20410

9. Sucrose 6-phosphate fructohydrolase (rxn02760_c0), EC 3.2.1.26
   H2O + 6-Phosphosucrose <=> D-glucose-6-phosphate + D-Fructose  (cytosol)
   Genes: AR543_RS07610 and AR543_RS09935 and AR543_RS05840 and AR543_RS09035 and AR543_RS07615

10. cellobiose glucohydrolase (rxn00222_c0), EC 3.2.1.21, 3.2.1.74
   H2O + CELB => 2 D-Glucose  (cytosol)
   Genes: AR543_RS17785 and AR543_RS12870 and AR543_RS21595 and AR543_RS15510 and AR543_RS07940 and AR543_RS03795 and AR543_RS00305